Cardiolipin Biosynthesis CL(14:0/18:1(9Z)/16:0/18:2(9Z,12Z)) (PW277074)

Organism: Mus musculus
Category: Metabolic
Propagated by homology from PW202573

Reactions among these elements
1. Dihydroxyacetone phosphate + NADH => Glycerol 3-phosphate + NAD; catalyst: Glycerol-3-phosphate dehydrogenase [NAD(+)], cytoplasmic (Gpd1)
2. CDP-DG(14:0/18:1(9Z)) + Glycerol 3-phosphate => PGP(14:0/18:1(9Z)) + Cytidine monophosphate; catalyst: CDP-diacylglycerol--glycerol-3-phosphate 3-phosphatidyltransferase, mitochondrial
3. Tetradecanoyl-CoA  + Glycerol 3-phosphate => Coenzyme A + LysoPA(14:0/0:0); catalyst: Glycerol-3-phosphate acyltransferase (Gpam), glycerol-3-phosphate acyltransferase
4. LysoPA(14:0/0:0) + Oleoyl-CoA => Coenzyme A + PA(14:0/18:1(9Z)); catalyst: 1-Acyl-sn-glycerol-3-phosphate acyltransferase epsilon

Proteins
Glycerol-3-phosphate dehydrogenase [NAD(+)], cytoplasmic (Gpd1, P13707); 1-Acyl-sn-glycerol-3-phosphate acyltransferase epsilon (Agpat5, Q9D1E8); Phosphatidate cytidylyltransferase 2 (Cds2, Q99L43); CDP-diacylglycerol--glycerol-3-phosphate 3-phosphatidyltransferase, mitochondrial (Pgs1, Q8BHF7); Phosphatidylglycerophosphatase and protein-tyrosine phosphatase 1 (Ptpmt1, Q66GT5)

Metabolites
CDP-DG(14:0/18:1(9Z)); CDP-DG(16:0/18:2(9Z,12Z)); Cytidine monophosphate; Cytidine triphosphate; Dihydroxyacetone phosphate; Glycerol 3-phosphate; LysoPA(14:0/0:0); NAD; NADH; Oleoyl-CoA; PA(14:0/18:1(9Z)); PG(16:0/16:0); PGP(14:0/18:1(9Z)); Tetradecanoyl-CoA 

Description
Cardiolipin (CL) is an important component of the inner mitochondrial membrane where it constitutes about 20% of the total lipid composition. It is essential for the optimal function of numerous enzymes that are involved in mitochondrial energy metabolism (Wikipedia). Cardiolipin biosynthesis occurs mainly in the mitochondria, but there also exists an alternative synthesis route for CDP-diacylglycerol that takes place in the endoplasmic reticulum. This second route may supplement this pathway. All membrane-localized enzymes are coloured dark green in the image. First, dihydroxyacetone phosphate (or glycerone phosphate) from glycolysis is used by the cytosolic enzyme glycerol-3-phosphate dehydrogenase [NAD(+)] to synthesize sn-glycerol 3-phosphate. Second, the mitochondrial outer membrane enzyme glycerol-3-phosphate acyltransferase esterifies an acyl-group to the sn-1 position of sn-glycerol 3-phosphate to form 1-acyl-sn-glycerol 3-phosphate (lysophosphatidic acid or LPA). Third, the enzyme 1-acyl-sn-glycerol-3-phosphate acyltransferase converts LPA into phosphatidic acid (PA or 1,2-diacyl-sn-glycerol 3-phosphate) by esterifying an acyl-group to the sn-2 position of the glycerol backbone. PA is then transferred to the inner mitochondrial membrane to continue cardiolipin synthesis. Fourth, magnesium-dependent phosphatidate cytidylyltransferase catalyzes the conversion of PA into CDP-diacylglycerol. Fifth, CDP-diacylglycerol--glycerol-3-phosphate 3-phosphatidyltransferase synthesizes phosphatidylglycerophosphate (PGP). Sixth, phosphatidylglycerophosphatase and protein-tyrosine phosphatase dephosphorylates PGP to form phosphatidylglycerol (PG). Last, cardiolipin synthase catalyzes the synthesis of cardiolipin by transferring a phosphatidyl group from a second CDP-diacylglycerol to PG. It requires a divalent metal cation cofactor.